A KEGG organism pathway
Organism: Desulfomonile tiedjei (Prokaryotes > Bacteria > Thermodesulfobacteriota > Desulfomonile) (part 1 of 7)
Genes are placed on KEGG's reference pathway by orthology. The organism may not use every step.

[Reaction sequence 1]
Step 1: Palmitoyl-CoA <=> trans-Hexadec-2-enoyl-CoA. Palmitoyl-CoA + FAD <=> trans-Hexadec-2-enoyl-CoA + FADH2 (R01279, EC 1.3.8.7). Catalysed by acyl-CoA dehydrogenase: Desti_1576, Desti_1636.
Step 2: trans-Hexadec-2-enoyl-CoA <=> (S)-3-Hydroxyhexadecanoyl-CoA. (S)-3-Hydroxyhexadecanoyl-CoA <=> trans-Hexadec-2-enoyl-CoA + H2O (R04738, EC 4.2.1.17). Catalysed by 3-hydroxyacyl-CoA dehydrogenase / enoyl-CoA hydratase / 3-hydroxybutyryl-CoA epimerase: Desti_1578.
Step 3: (S)-3-Hydroxyhexadecanoyl-CoA <=> 3-Oxopalmitoyl-CoA. (S)-3-Hydroxyhexadecanoyl-CoA + NAD+ <=> 3-Oxopalmitoyl-CoA + NADH + H+ (R04737, EC 1.1.1.35). Catalysed by 3-hydroxyacyl-CoA dehydrogenase / enoyl-CoA hydratase / 3-hydroxybutyryl-CoA epimerase: Desti_1578; 3-hydroxyacyl-CoA dehydrogenase: Desti_2137.
Step 4: 3-Oxopalmitoyl-CoA <=> Tetradecanoyl-CoA + Acetyl-CoA. Tetradecanoyl-CoA + Acetyl-CoA <=> CoA + 3-Oxopalmitoyl-CoA (R03991, EC 2.3.1.16). Catalysed by acetyl-CoA acyltransferase: Desti_0190, Desti_2138, Desti_2953.
Step 5: Tetradecanoyl-CoA <=> trans-Tetradec-2-enoyl-CoA. Tetradecanoyl-CoA + FAD <=> trans-Tetradec-2-enoyl-CoA + FADH2 (R03990, EC 1.3.8.7). Catalysed by acyl-CoA dehydrogenase: Desti_1576, Desti_1636.
Step 6: trans-Tetradec-2-enoyl-CoA <=> (S)-3-Hydroxytetradecanoyl-CoA. (S)-3-Hydroxytetradecanoyl-CoA <=> trans-Tetradec-2-enoyl-CoA + H2O (R04740, EC 4.2.1.17). Catalysed by 3-hydroxyacyl-CoA dehydrogenase / enoyl-CoA hydratase / 3-hydroxybutyryl-CoA epimerase: Desti_1578.
Step 7: (S)-3-Hydroxytetradecanoyl-CoA <=> 3-Oxotetradecanoyl-CoA. (S)-3-Hydroxytetradecanoyl-CoA + NAD+ <=> 3-Oxotetradecanoyl-CoA + NADH (R04739, EC 1.1.1.35). Catalysed by 3-hydroxyacyl-CoA dehydrogenase / enoyl-CoA hydratase / 3-hydroxybutyryl-CoA epimerase: Desti_1578; 3-hydroxyacyl-CoA dehydrogenase: Desti_2137.
Step 8: 3-Oxotetradecanoyl-CoA <=> Lauroyl-CoA + Acetyl-CoA. Lauroyl-CoA + Acetyl-CoA <=> CoA + 3-Oxotetradecanoyl-CoA (R03858, EC 2.3.1.16). Catalysed by acetyl-CoA acyltransferase: Desti_0190, Desti_2138, Desti_2953.
Step 9: Lauroyl-CoA <=> 2-trans-Dodecenoyl-CoA. Lauroyl-CoA + FAD <=> 2-trans-Dodecenoyl-CoA + FADH2 (R03857, EC 1.3.8.7). Catalysed by acyl-CoA dehydrogenase: Desti_1576, Desti_1636.
Step 10: 2-trans-Dodecenoyl-CoA <=> (S)-3-Hydroxydodecanoyl-CoA. (S)-3-Hydroxydodecanoyl-CoA <=> 2-trans-Dodecenoyl-CoA + H2O (R04170, EC 4.2.1.17). Catalysed by 3-hydroxyacyl-CoA dehydrogenase / enoyl-CoA hydratase / 3-hydroxybutyryl-CoA epimerase: Desti_1578.
Step 11: (S)-3-Hydroxydodecanoyl-CoA <=> 3-Oxododecanoyl-CoA. (S)-3-Hydroxydodecanoyl-CoA + NAD+ <=> 3-Oxododecanoyl-CoA + NADH + H+ (R04741, EC 1.1.1.35). Catalysed by 3-hydroxyacyl-CoA dehydrogenase / enoyl-CoA hydratase / 3-hydroxybutyryl-CoA epimerase: Desti_1578; 3-hydroxyacyl-CoA dehydrogenase: Desti_2137.
Step 12: 3-Oxododecanoyl-CoA <=> Decanoyl-CoA + Acetyl-CoA. Decanoyl-CoA + Acetyl-CoA <=> CoA + 3-Oxododecanoyl-CoA (R04742, EC 2.3.1.16). Catalysed by acetyl-CoA acyltransferase: Desti_0190, Desti_2138, Desti_2953.
Step 13: Decanoyl-CoA <=> trans-Dec-2-enoyl-CoA. Decanoyl-CoA + FAD <=> trans-Dec-2-enoyl-CoA + FADH2 (R04754, EC 1.3.8.7). Catalysed by acyl-CoA dehydrogenase: Desti_1576, Desti_1636.
Step 14: trans-Dec-2-enoyl-CoA <=> (S)-Hydroxydecanoyl-CoA. (S)-Hydroxydecanoyl-CoA <=> trans-Dec-2-enoyl-CoA + H2O (R04744, EC 4.2.1.17). Catalysed by 3-hydroxyacyl-CoA dehydrogenase / enoyl-CoA hydratase / 3-hydroxybutyryl-CoA epimerase: Desti_1578.
Step 15: (S)-Hydroxydecanoyl-CoA <=> 3-Oxodecanoyl-CoA. (S)-Hydroxydecanoyl-CoA + NAD+ <=> 3-Oxodecanoyl-CoA + NADH + H+ (R04743, EC 1.1.1.35). Catalysed by 3-hydroxyacyl-CoA dehydrogenase: Desti_2137.
Step 16: 3-Oxodecanoyl-CoA <=> Octanoyl-CoA + Acetyl-CoA. Octanoyl-CoA + Acetyl-CoA <=> CoA + 3-Oxodecanoyl-CoA (R03778, EC 2.3.1.16). Catalysed by acetyl-CoA acyltransferase: Desti_0190, Desti_2138, Desti_2953.
Step 17: Octanoyl-CoA <=> trans-Oct-2-enoyl-CoA. Octanoyl-CoA + FAD <=> trans-Oct-2-enoyl-CoA + FADH2 (R03777, EC 1.3.8.7). Catalysed by acyl-CoA dehydrogenase: Desti_1576, Desti_1636.
Step 18: trans-Oct-2-enoyl-CoA <=> (S)-3-Hydroxyoctanoyl-CoA. (S)-3-Hydroxyoctanoyl-CoA <=> trans-Oct-2-enoyl-CoA + H2O (R04746, EC 4.2.1.17). Catalysed by 3-hydroxyacyl-CoA dehydrogenase / enoyl-CoA hydratase / 3-hydroxybutyryl-CoA epimerase: Desti_1578.
Step 19: (S)-3-Hydroxyoctanoyl-CoA <=> 3-Oxooctanoyl-CoA. (S)-3-Hydroxyoctanoyl-CoA + NAD+ <=> 3-Oxooctanoyl-CoA + NADH + H+ (R04745, EC 1.1.1.35). Catalysed by 3-hydroxyacyl-CoA dehydrogenase / enoyl-CoA hydratase / 3-hydroxybutyryl-CoA epimerase: Desti_1578; 3-hydroxyacyl-CoA dehydrogenase: Desti_2137.
Step 20: 3-Oxooctanoyl-CoA <=> Hexanoyl-CoA + Acetyl-CoA. Hexanoyl-CoA + Acetyl-CoA <=> CoA + 3-Oxooctanoyl-CoA (R04747, EC 2.3.1.16). Catalysed by acetyl-CoA acyltransferase: Desti_0190, Desti_2138, Desti_2953.
Step 21: Hexanoyl-CoA <=> trans-Hex-2-enoyl-CoA. Hexanoyl-CoA + FAD <=> trans-Hex-2-enoyl-CoA + FADH2 (R04751, EC 1.3.8.7). Catalysed by acyl-CoA dehydrogenase: Desti_1576, Desti_1636.
Step 22: trans-Hex-2-enoyl-CoA <=> (S)-Hydroxyhexanoyl-CoA. (S)-Hydroxyhexanoyl-CoA <=> trans-Hex-2-enoyl-CoA + H2O (R04749, EC 4.2.1.17). Catalysed by 3-hydroxyacyl-CoA dehydrogenase / enoyl-CoA hydratase / 3-hydroxybutyryl-CoA epimerase: Desti_1578.
Step 23: (S)-Hydroxyhexanoyl-CoA <=> 3-Oxohexanoyl-CoA. (S)-Hydroxyhexanoyl-CoA + NAD+ <=> 3-Oxohexanoyl-CoA + NADH + H+ (R04748, EC 1.1.1.35). Catalysed by 3-hydroxyacyl-CoA dehydrogenase / enoyl-CoA hydratase / 3-hydroxybutyryl-CoA epimerase: Desti_1578; 3-hydroxyacyl-CoA dehydrogenase: Desti_2137.
Step 24: 3-Oxohexanoyl-CoA <=> Butanoyl-CoA + Acetyl-CoA. Acetyl-CoA + Butanoyl-CoA <=> CoA + 3-Oxohexanoyl-CoA (R01177, EC 2.3.1.16, 2.3.1.9). Catalysed by acetyl-CoA C-acetyltransferase: Desti_0807, Desti_1371, Desti_1477, Desti_1579, Desti_1637, Desti_1764, Desti_2159, Desti_2250, Desti_2452, Desti_3732, Desti_5039, Desti_5425, Desti_5426, Desti_5428; acetyl-CoA acyltransferase: Desti_0190, Desti_2138, Desti_2953.
Step 25: Butanoyl-CoA <=> Crotonoyl-CoA. Butanoyl-CoA + FAD <=> FADH2 + Crotonoyl-CoA (R01175, EC 1.3.8.7). Catalysed by acyl-CoA dehydrogenase: Desti_1576, Desti_1636.
Step 26: Crotonoyl-CoA <=> (S)-3-Hydroxybutanoyl-CoA. (S)-3-Hydroxybutanoyl-CoA <=> Crotonoyl-CoA + H2O (R03026, EC 4.2.1.150, 4.2.1.17). Catalysed by short-chain-enoyl-CoA hydratase: Desti_2895, Desti_5431; 3-hydroxyacyl-CoA dehydrogenase / enoyl-CoA hydratase / 3-hydroxybutyryl-CoA epimerase: Desti_1578.
Step 27: (S)-3-Hydroxybutanoyl-CoA <=> Acetoacetyl-CoA. (S)-3-Hydroxybutanoyl-CoA + NAD+ <=> Acetoacetyl-CoA + NADH + H+ (R01975, EC 1.1.1.35). Catalysed by 3-hydroxyacyl-CoA dehydrogenase / enoyl-CoA hydratase / 3-hydroxybutyryl-CoA epimerase: Desti_1578; 3-hydroxyacyl-CoA dehydrogenase: Desti_2137.
Step 28: Acetoacetyl-CoA <=> Acetyl-CoA. 2 Acetyl-CoA <=> CoA + Acetoacetyl-CoA (R00238, EC 2.3.1.16, 2.3.1.9). Catalysed by acetyl-CoA C-acetyltransferase: Desti_0807, Desti_1371, Desti_1477, Desti_1579, Desti_1637, Desti_1764, Desti_2159, Desti_2250, Desti_2452, Desti_3732, Desti_5039, Desti_5425, Desti_5426, Desti_5428; acetyl-CoA acyltransferase: Desti_0190, Desti_2138, Desti_2953.

[Reaction sequence 2 (genes listed for only part of it)]
Step 1: Acetyl-CoA + Oxaloacetate <=> Citrate. Citrate + CoA <=> Acetyl-CoA + H2O + Oxaloacetate (R00351, EC 2.3.3.1, 2.3.3.3, 2.3.3.5). Catalysed by citrate synthase: Desti_2613; citrate (Re)-synthase: Desti_1258.
Step 2: Citrate <=> Isocitrate. Citrate <=> cis-Aconitate + H2O (R01325, EC 4.2.1.3). Catalysed by aconitate hydratase: Desti_1767. Then: Isocitrate <=> cis-Aconitate + H2O (R01900, EC 4.2.1.3). Catalysed by aconitate hydratase: Desti_1767. Alternatively: Citrate <=> Isocitrate (R01324, EC 4.2.1.3). Catalysed by aconitate hydratase: Desti_1767.
Step 3: Isocitrate <=> 2-Oxoglutarate. Isocitrate + NADP+ <=> Oxalosuccinate + NADPH + H+ (R01899, EC 1.1.1.42). Catalysed by isocitrate dehydrogenase: Desti_4253. Then: Oxalosuccinate <=> 2-Oxoglutarate + CO2 (R00268, EC 1.1.1.42). Catalysed by isocitrate dehydrogenase: Desti_4253. Alternatively: Isocitrate + NADP+ <=> 2-Oxoglutarate + CO2 + NADPH + H+ (R00267, EC 1.1.1.42). Catalysed by isocitrate dehydrogenase: Desti_4253.
Step 4: 2-Oxoglutarate + Enzyme N6-(lipoyl)lysine => [Dihydrolipoyllysine-residue succinyltransferase] S-succinyldihydrolipoyllysine. Reaction R00621 then R03316 or R01700. No gene is listed for this step.
Step 5: [Dihydrolipoyllysine-residue succinyltransferase] S-succinyldihydrolipoyllysine => Succinyl-CoA + Enzyme N6-(dihydrolipoyl)lysine. Reaction R02570. No gene is listed for this step.
Step 6: Enzyme N6-(dihydrolipoyl)lysine <=> Enzyme N6-(lipoyl)lysine. Enzyme N6-(dihydrolipoyl)lysine + NAD+ <=> Enzyme N6-(lipoyl)lysine + NADH + H+ (R07618, EC 1.8.1.4). Catalysed by dihydrolipoyl dehydrogenase: Desti_0240, Desti_0755, Desti_1340.
- Alternative to steps 4-5: 2-Oxoglutarate <=> Succinyl-CoA. 2 Reduced ferredoxin + Succinyl-CoA + CO2 + 2 H+ <=> 2 Oxidized ferredoxin + 2-Oxoglutarate + CoA (R01197, EC 1.2.7.11, 1.2.7.3). Catalysed by 2-oxoglutarate/2-oxoacid ferredoxin oxidoreductase subunit alpha: Desti_0013, Desti_0692, Desti_0862, Desti_3040, Desti_3759; 2-oxoglutarate/2-oxoacid ferredoxin oxidoreductase subunit beta: Desti_0012, Desti_0693, Desti_0861, Desti_3039, Desti_3758; 2-oxoglutarate ferredoxin oxidoreductase subunit delta: Desti_0014, Desti_3041; 2-oxoglutarate ferredoxin oxidoreductase subunit gamma: Desti_0011, Desti_0860, Desti_3038.
Step 7: Succinyl-CoA <=> Succinate. ATP + Succinate + CoA <=> ADP + Orthophosphate + Succinyl-CoA (R00405, EC 6.2.1.5). Catalysed by succinyl-CoA synthetase alpha subunit: Desti_4048; succinyl-CoA synthetase beta subunit: Desti_4047.
Step 8: Succinate <=> Fumarate. Quinone + Succinate <=> Hydroquinone + Fumarate (R02164, EC 1.3.5.1). Catalysed by succinate dehydrogenase flavoprotein subunit: Desti_2612; succinate dehydrogenase iron-sulfur subunit: Desti_2611; succinate dehydrogenase cytochrome b subunit: Desti_1888; succinate dehydrogenase flavoprotein subunit: Desti_1887; succinate dehydrogenase iron-sulfur subunit: Desti_1890.
Step 9: Fumarate <=> (S)-Malate. (S)-Malate <=> Fumarate + H2O (R01082, EC 4.2.1.2). Catalysed by fumarate hydratase subunit alpha: Desti_1892, Desti_5539; fumarate hydratase subunit beta: Desti_5538; fumarate hydratase, class II: Desti_3757.
Step 10: (S)-Malate <=> Oxaloacetate. (S)-Malate + NAD+ <=> Oxaloacetate + NADH + H+ (R00342, EC 1.1.1.37). Catalysed by malate dehydrogenase: Desti_3839.

[Reaction sequence 3]
Step 1: Pyruvate <=> (S)-2-Acetolactate. (S)-2-Acetolactate + CO2 <=> 2 Pyruvate (R00226, EC 2.2.1.6). Catalysed by acetolactate synthase I/II/III large subunit: Desti_0051, Desti_4903; acetolactate synthase I/III small subunit: Desti_0050.
Step 2: (S)-2-Acetolactate <=> 3-Hydroxy-3-methyl-2-oxobutanoic acid (R05071, EC 1.1.1.86). Catalysed by ketol-acid reductoisomerase: Desti_0335.
Step 3: 3-Hydroxy-3-methyl-2-oxobutanoic acid => (R)-2,3-Dihydroxy-3-methylbutanoate. (R)-2,3-Dihydroxy-3-methylbutanoate + NADP+ <=> 3-Hydroxy-3-methyl-2-oxobutanoic acid + NADPH + H+ (R04440, EC 1.1.1.86). Catalysed by ketol-acid reductoisomerase: Desti_0335.
- Alternative to steps 2-3: (S)-2-Acetolactate => (R)-2,3-Dihydroxy-3-methylbutanoate. (R)-2,3-Dihydroxy-3-methylbutanoate + NADP+ <=> (S)-2-Acetolactate + NADPH + H+ (R04439, EC 1.1.1.86). Catalysed by ketol-acid reductoisomerase: Desti_0335.
Step 4: (R)-2,3-Dihydroxy-3-methylbutanoate <=> 3-Methyl-2-oxobutanoic acid. (R)-2,3-Dihydroxy-3-methylbutanoate <=> 3-Methyl-2-oxobutanoic acid + H2O (R04441, EC 4.2.1.9). Catalysed by dihydroxy-acid dehydratase: Desti_2692.
Step 5: 3-Methyl-2-oxobutanoic acid <=> L-Valine. L-Valine + 2-Oxoglutarate <=> 3-Methyl-2-oxobutanoic acid + L-Glutamate (R01214, EC 2.6.1.42). Catalysed by branched-chain amino acid aminotransferase: Desti_0558, Desti_3054.
Step 6: New starting compound: 2-Oxobutanoate <=> (S)-2-Aceto-2-hydroxybutanoate. Pyruvate + 2-Oxobutanoate <=> (S)-2-Aceto-2-hydroxybutanoate + CO2 (R08648, EC 2.2.1.6). Catalysed by acetolactate synthase I/II/III large subunit: Desti_0051, Desti_4903; acetolactate synthase I/III small subunit: Desti_0050.
Step 7: (S)-2-Aceto-2-hydroxybutanoate <=> (R)-3-Hydroxy-3-methyl-2-oxopentanoate (R05069, EC 1.1.1.86). Catalysed by ketol-acid reductoisomerase: Desti_0335.
Step 8: (R)-3-Hydroxy-3-methyl-2-oxopentanoate => (R)-2,3-Dihydroxy-3-methylpentanoate. (R)-2,3-Dihydroxy-3-methylpentanoate + NADP+ <=> (R)-3-Hydroxy-3-methyl-2-oxopentanoate + NADPH + H+ (R05068, EC 1.1.1.86). Catalysed by ketol-acid reductoisomerase: Desti_0335.
Step 9: (R)-2,3-Dihydroxy-3-methylpentanoate <=> (S)-3-Methyl-2-oxopentanoic acid. (R)-2,3-Dihydroxy-3-methylpentanoate <=> (S)-3-Methyl-2-oxopentanoic acid + H2O (R05070, EC 4.2.1.9). Catalysed by dihydroxy-acid dehydratase: Desti_2692.
Step 10: (S)-3-Methyl-2-oxopentanoic acid <=> L-Isoleucine. L-Isoleucine + 2-Oxoglutarate <=> (S)-3-Methyl-2-oxopentanoic acid + L-Glutamate (R02199, EC 2.6.1.42). Catalysed by branched-chain amino acid aminotransferase: Desti_0558, Desti_3054.

[Reaction sequence 4]
Step 1: alpha-D-Glucose <=> alpha-D-Glucose 6-phosphate. ATP + alpha-D-Glucose <=> ADP + alpha-D-Glucose 6-phosphate (R01786, EC 2.7.1.2). Catalysed by glucokinase: Desti_3187.
Step 2: alpha-D-Glucose 6-phosphate <=> D-Fructose 6-phosphate (R13199, EC 5.3.1.9). Catalysed by transaldolase / glucose-6-phosphate isomerase: Desti_2109, Desti_4459.
Step 3: D-Fructose 6-phosphate <=> D-Fructose 1,6-bisphosphate. ATP + D-Fructose 6-phosphate <=> ADP + D-Fructose 1,6-bisphosphate (R00756, EC 2.7.1.11). Catalysed by 6-phosphofructokinase 1: Desti_1210; ATP-dependent phosphofructokinase / diphosphate-dependent phosphofructokinase: Desti_2703.
Step 4: D-Fructose 1,6-bisphosphate <=> Glycerone phosphate + D-Glyceraldehyde 3-phosphate (R01068, EC 4.1.2.13). Catalysed by fructose-bisphosphate aldolase, class II: Desti_3738.
Step 5: Glycerone phosphate <=> D-Glyceraldehyde 3-phosphate. D-Glyceraldehyde 3-phosphate <=> Glycerone phosphate (R01015, EC 5.3.1.1). Catalysed by triosephosphate isomerase (TIM): Desti_0055.
Step 6: D-Glyceraldehyde 3-phosphate <=> 3-Phospho-D-glyceroyl phosphate. D-Glyceraldehyde 3-phosphate + Orthophosphate + NAD+ <=> 3-Phospho-D-glyceroyl phosphate + NADH + H+ (R01061, EC 1.2.1.12). Catalysed by glyceraldehyde 3-phosphate dehydrogenase (phosphorylating): Desti_0057, Desti_0426.
Step 7: 3-Phospho-D-glyceroyl phosphate <=> 3-Phospho-D-glycerate. ATP + 3-Phospho-D-glycerate <=> ADP + 3-Phospho-D-glyceroyl phosphate (R01512, EC 2.7.2.3). Catalysed by phosphoglycerate kinase: Desti_0056.
Step 8: 3-Phospho-D-glycerate <=> 2-Phospho-D-glycerate. 2-Phospho-D-glycerate <=> 3-Phospho-D-glycerate (R01518, EC 5.4.2.12). Catalysed by 2,3-bisphosphoglycerate-independent phosphoglycerate mutase: Desti_1695, Desti_3108.
Step 9: 2-Phospho-D-glycerate <=> Phosphoenolpyruvate. 2-Phospho-D-glycerate <=> Phosphoenolpyruvate + H2O (R00658, EC 4.2.1.11). Catalysed by enolase 1/2/3: Desti_2741.
Step 10: Phosphoenolpyruvate <=> Pyruvate. ATP + Pyruvate <=> ADP + Phosphoenolpyruvate (R00200, EC 2.7.1.40). Catalysed by pyruvate kinase: Desti_0534.

[Reaction sequence 5]
Step 1: L-Aspartate <=> 4-Phospho-L-aspartate. ATP + L-Aspartate <=> ADP + 4-Phospho-L-aspartate (R00480, EC 2.7.2.4). Catalysed by aspartate kinase: Desti_2997.
Step 2: 4-Phospho-L-aspartate <=> L-Aspartate 4-semialdehyde. L-Aspartate 4-semialdehyde + Orthophosphate + NADP+ <=> 4-Phospho-L-aspartate + NADPH + H+ (R02291, EC 1.2.1.11). Catalysed by aspartate-semialdehyde dehydrogenase: Desti_1763.
Step 3: L-Aspartate 4-semialdehyde <=> (2S,4S)-4-Hydroxy-2,3,4,5-tetrahydrodipicolinate. L-Aspartate 4-semialdehyde + Pyruvate <=> (2S,4S)-4-Hydroxy-2,3,4,5-tetrahydrodipicolinate + H2O (R10147, EC 4.3.3.7). Catalysed by 4-hydroxy-tetrahydrodipicolinate synthase: Desti_3077.
Step 4: (2S,4S)-4-Hydroxy-2,3,4,5-tetrahydrodipicolinate <=> 2,3,4,5-Tetrahydrodipicolinate. 2,3,4,5-Tetrahydrodipicolinate + NAD+ + H2O <=> (2S,4S)-4-Hydroxy-2,3,4,5-tetrahydrodipicolinate + NADH + H+ (R04198, EC 1.17.1.8). Catalysed by 4-hydroxy-tetrahydrodipicolinate reductase: Desti_3076. Alternatively: 2,3,4,5-Tetrahydrodipicolinate + NADP+ + H2O <=> (2S,4S)-4-Hydroxy-2,3,4,5-tetrahydrodipicolinate + NADPH + H+ (R04199, EC 1.17.1.8). Catalysed by 4-hydroxy-tetrahydrodipicolinate reductase: Desti_3076.
Step 5: 2,3,4,5-Tetrahydrodipicolinate <=> LL-2,6-Diaminoheptanedioate. LL-2,6-Diaminoheptanedioate + 2-Oxoglutarate <=> 2,3,4,5-Tetrahydrodipicolinate + L-Glutamate + H2O (R07613, EC 2.6.1.83). Catalysed by LL-diaminopimelate aminotransferase: Desti_1214.
Step 6: LL-2,6-Diaminoheptanedioate <=> meso-2,6-Diaminoheptanedioate (R02735, EC 5.1.1.7). Catalysed by diaminopimelate epimerase: Desti_3735.
Step 7: meso-2,6-Diaminoheptanedioate <=> L-Lysine. meso-2,6-Diaminoheptanedioate <=> L-Lysine + CO2 (R00451, EC 4.1.1.20). Catalysed by diaminopimelate decarboxylase: Desti_3078.

[Reaction sequence 6]
Step 1: CO2 <=> CO. CO + H2O + 2 Oxidized ferredoxin <=> CO2 + 2 Reduced ferredoxin + 2 H+ (R07157, EC 1.2.7.4). Catalysed by anaerobic carbon-monoxide dehydrogenase catalytic subunit: Desti_0232.
Step 2: From the substrate of step 1: CO2 <=> Formate. Formate + NADP+ <=> CO2 + NADPH + H+ (R00134, EC 1.17.1.10). Catalysed by formate dehydrogenase (NADP+) alpha subunit: Desti_2931; formate dehydrogenase (NADP+) beta subunit: Desti_0863, Desti_2930.
Step 3: Formate + Tetrahydrofolate <=> 10-Formyltetrahydrofolate. Tetrahydrofolate + Formate + ATP <=> ADP + Orthophosphate + 10-Formyltetrahydrofolate (R00943, EC 6.3.4.3). Catalysed by formate--tetrahydrofolate ligase: Desti_2763.
Step 4: 10-Formyltetrahydrofolate <=> 5,10-Methenyltetrahydrofolate. 5,10-Methenyltetrahydrofolate + H2O <=> 10-Formyltetrahydrofolate + H+ (R01655, EC 3.5.4.9). Catalysed by methylenetetrahydrofolate dehydrogenase (NADP+) / methenyltetrahydrofolate cyclohydrolase: Desti_2379.
Step 5: 5,10-Methenyltetrahydrofolate <=> 5,10-Methylenetetrahydrofolate. 5,10-Methylenetetrahydrofolate + NADP+ <=> 5,10-Methenyltetrahydrofolate + NADPH (R01220, EC 1.5.1.5). Catalysed by methylenetetrahydrofolate dehydrogenase (NADP+) / methenyltetrahydrofolate cyclohydrolase: Desti_2379.
Step 6: 5,10-Methylenetetrahydrofolate <=> 5-Methyltetrahydrofolate. 5-Methyltetrahydrofolate + NAD+ <=> 5,10-Methylenetetrahydrofolate + NADH + H+ (R07168, EC 1.5.1.54). Catalysed by methylenetetrahydrofolate reductase (NADH): Desti_4912, Desti_5585.
Step 7: CO + 5-Methyltetrahydrofolate => Tetrahydrofolate + Acetyl-CoA. 5-Methyltetrahydrofolate + Co(I) corrinoid protein + H+ <=> Methyl-Co(III) corrinoid protein + Tetrahydrofolate (R02289, EC 2.1.1.258). Catalysed by 5-methyltetrahydrofolate corrinoid/iron sulfur protein methyltransferase: Desti_0229, Desti_0441, Desti_0981, Desti_2096, Desti_2349, Desti_4769. Then: Acetyl-CoA + Co(I) corrinoid protein + H+ <=> CO + Methyl-Co(III) corrinoid protein + CoA (R08433, EC 2.3.1.169). Catalysed by acetyl-CoA synthase: Desti_0231. Alternatively: Tetrahydrofolate + Acetyl-CoA <=> 5-Methyltetrahydrofolate + CoA + CO (R10243, EC 2.1.1.258, 2.3.1.169). Catalysed by acetyl-CoA decarbonylase/synthase, CODH/ACS complex subunit delta: Desti_5164; acetyl-CoA decarbonylase/synthase, CODH/ACS complex subunit gamma: Desti_0230; acetyl-CoA synthase: Desti_0231; 5-methyltetrahydrofolate corrinoid/iron sulfur protein methyltransferase: Desti_0229, Desti_0441, Desti_0981, Desti_2096, Desti_2349, Desti_4769.

[Reaction sequence 7]
Step 1: L-Glutamyl-tRNA(Glu) <=> (S)-4-Amino-5-oxopentanoate. L-Glutamyl-tRNA(Glu) + NADPH + H+ <=> (S)-4-Amino-5-oxopentanoate + tRNA(Glu) + NADP+ (R04109, EC 1.2.1.70). Catalysed by glutamyl-tRNA reductase: Desti_2596.
Step 2: (S)-4-Amino-5-oxopentanoate <=> 5-Aminolevulinate. 5-Aminolevulinate <=> (S)-4-Amino-5-oxopentanoate (R02272, EC 5.4.3.8). Catalysed by glutamate-1-semialdehyde 2,1-aminomutase: Desti_3747.
Step 3: 5-Aminolevulinate <=> Porphobilinogen. 2 5-Aminolevulinate <=> Porphobilinogen + 2 H2O (R00036, EC 4.2.1.24). Catalysed by porphobilinogen synthase: Desti_0802, Desti_2957.
Step 4: Porphobilinogen <=> Hydroxymethylbilane. 4 Porphobilinogen + H2O <=> Hydroxymethylbilane + 4 Ammonia (R00084, EC 2.5.1.61). Catalysed by hydroxymethylbilane synthase: Desti_2597.
Step 5: Hydroxymethylbilane <=> Uroporphyrinogen III. Hydroxymethylbilane <=> Uroporphyrinogen III + H2O (R03165, EC 4.2.1.75). Catalysed by uroporphyrinogen III methyltransferase / synthase: Desti_2598.
Step 6: Uroporphyrinogen III <=> Precorrin 2. 2 S-Adenosyl-L-methionine + Uroporphyrinogen III <=> 2 S-Adenosyl-L-homocysteine + Precorrin 2 (R03194, EC 2.1.1.107). Catalysed by uroporphyrinogen III methyltransferase / synthase: Desti_2598.
Step 7: Precorrin 2 <=> Sirohydrochlorin. Precorrin 2 + NAD+ <=> Sirohydrochlorin + NADH + H+ (R03947, EC 1.3.1.76). Catalysed by precorrin-2 dehydrogenase: Desti_2594.
Step 8: Sirohydrochlorin <=> Siroheme. Siroheme + 2 H+ <=> Fe2+ + Sirohydrochlorin (R02864, EC 4.99.1.4). Catalysed by sirohydrochlorin ferrochelatase: Desti_5595.

[Reaction sequence 8]
Step 1: GTP <=> Formamidopyrimidine nucleoside triphosphate. GTP + H2O <=> Formamidopyrimidine nucleoside triphosphate (R00428, EC 3.5.4.16). Catalysed by GTP cyclohydrolase IB: Desti_1218.
Step 2: Formamidopyrimidine nucleoside triphosphate <=> 2,5-Diaminopyrimidine nucleoside triphosphate. Formamidopyrimidine nucleoside triphosphate + H2O <=> 2,5-Diaminopyrimidine nucleoside triphosphate + Formate (R05046, EC 3.5.4.16). Catalysed by GTP cyclohydrolase IB: Desti_1218.
Step 3: 2,5-Diaminopyrimidine nucleoside triphosphate <=> 2,5-Diamino-6-(5'-triphosphoryl-3',4'-trihydroxy-2'-oxopentyl)-amino-4-oxopyrimidine (R05048, EC 3.5.4.16). Catalysed by GTP cyclohydrolase IB: Desti_1218.
Step 4: 2,5-Diamino-6-(5'-triphosphoryl-3',4'-trihydroxy-2'-oxopentyl)-amino-4-oxopyrimidine <=> 7,8-Dihydroneopterin 3'-triphosphate. 7,8-Dihydroneopterin 3'-triphosphate + H2O <=> 2,5-Diamino-6-(5'-triphosphoryl-3',4'-trihydroxy-2'-oxopentyl)-amino-4-oxopyrimidine (R04639, EC 3.5.4.16). Catalysed by GTP cyclohydrolase IB: Desti_1218.
Step 5: 7,8-Dihydroneopterin 3'-triphosphate <=> 6-Carboxy-5,6,7,8-tetrahydropterin. 7,8-Dihydroneopterin 3'-triphosphate + H2O <=> 6-Carboxy-5,6,7,8-tetrahydropterin + Acetaldehyde + Triphosphate (R09959, EC 4.1.2.50). Catalysed by 6-pyruvoyltetrahydropterin/6-carboxytetrahydropterin synthase: Desti_0247, Desti_0743, Desti_1219, Desti_2993.
Step 6: 6-Carboxy-5,6,7,8-tetrahydropterin <=> 7-Carboxy-7-carbaguanine. 6-Carboxy-5,6,7,8-tetrahydropterin <=> 7-Carboxy-7-carbaguanine + Ammonia (R10002, EC 4.3.99.3). Catalysed by 7-carboxy-7-deazaguanine synthase: Desti_3913.
Step 7: 7-Carboxy-7-carbaguanine <=> 7-Cyano-7-carbaguanine. 2 ATP + Ammonia + 7-Carboxy-7-carbaguanine <=> 2 AMP + 2 Diphosphate + 7-Cyano-7-carbaguanine (R09978, EC 6.3.4.20). Catalysed by 7-cyano-7-deazaguanine synthase: Desti_2808.
Step 8: 7-Cyano-7-carbaguanine <=> 7-Aminomethyl-7-carbaguanine. 7-Aminomethyl-7-carbaguanine + 2 NADP+ <=> 7-Cyano-7-carbaguanine + 2 NADPH + 2 H+ (R07605, EC 1.7.1.13). Catalysed by 7-cyano-7-deazaguanine reductase: Desti_2476.

[Reaction sequence 9]
Step 1: Phosphoenolpyruvate + D-Erythrose 4-phosphate <=> 2-Dehydro-3-deoxy-D-arabino-heptonate 7-phosphate. Phosphoenolpyruvate + D-Erythrose 4-phosphate + H2O <=> 2-Dehydro-3-deoxy-D-arabino-heptonate 7-phosphate + Orthophosphate (R01826, EC 2.5.1.54). Catalysed by 3-deoxy-7-phosphoheptulonate synthase: Desti_1323.
Step 2: 2-Dehydro-3-deoxy-D-arabino-heptonate 7-phosphate <=> 3-Dehydroquinate. 2-Dehydro-3-deoxy-D-arabino-heptonate 7-phosphate <=> 3-Dehydroquinate + Orthophosphate (R03083, EC 4.2.3.4). Catalysed by shikimate kinase / 3-dehydroquinate synthase: Desti_1328.
Step 3: 3-Dehydroquinate <=> 3-Dehydroshikimate. 3-Dehydroquinate <=> 3-Dehydroshikimate + H2O (R03084, EC 4.2.1.10). Catalysed by 3-dehydroquinate dehydratase II: Desti_1318.
Step 4: 3-Dehydroshikimate <=> Shikimate. Shikimate + NADP+ <=> 3-Dehydroshikimate + NADPH + H+ (R02413, EC 1.1.1.25). Catalysed by shikimate dehydrogenase: Desti_1326.
Step 5: Shikimate <=> Shikimate 3-phosphate. ATP + Shikimate <=> ADP + Shikimate 3-phosphate (R02412, EC 2.7.1.71). Catalysed by shikimate kinase / 3-dehydroquinate synthase: Desti_1328.
Step 6: Shikimate 3-phosphate <=> 5-O-(1-Carboxyvinyl)-3-phosphoshikimate. Phosphoenolpyruvate + Shikimate 3-phosphate <=> Orthophosphate + 5-O-(1-Carboxyvinyl)-3-phosphoshikimate (R03460, EC 2.5.1.19). Catalysed by 3-phosphoshikimate 1-carboxyvinyltransferase: Desti_1325.
Step 7: 5-O-(1-Carboxyvinyl)-3-phosphoshikimate <=> Chorismate. 5-O-(1-Carboxyvinyl)-3-phosphoshikimate <=> Chorismate + Orthophosphate (R01714, EC 4.2.3.5). Catalysed by chorismate synthase: Desti_1327.

[Reaction sequence 10]
Step 1: D-Fructose 6-phosphate <=> D-Glucosamine 6-phosphate. L-Glutamine + D-Fructose 6-phosphate <=> L-Glutamate + D-Glucosamine 6-phosphate (R00768, EC 2.6.1.16). Catalysed by glutamine---fructose-6-phosphate transaminase (isomerizing): Desti_4629.
Step 2: D-Glucosamine 6-phosphate <=> alpha-D-Glucosamine 1-phosphate. alpha-D-Glucosamine 1-phosphate <=> D-Glucosamine 6-phosphate (R02060, EC 5.4.2.10). Catalysed by phosphoglucosamine mutase: Desti_2554, Desti_4464.
Step 3: alpha-D-Glucosamine 1-phosphate <=> N-Acetyl-alpha-D-glucosamine 1-phosphate. Acetyl-CoA + alpha-D-Glucosamine 1-phosphate <=> CoA + N-Acetyl-alpha-D-glucosamine 1-phosphate (R05332, EC 2.3.1.157). Catalysed by bifunctional UDP-N-acetylglucosamine pyrophosphorylase / glucosamine-1-phosphate N-acetyltransferase: Desti_4533.
Step 4: N-Acetyl-alpha-D-glucosamine 1-phosphate <=> UDP-N-acetyl-alpha-D-glucosamine. UTP + N-Acetyl-alpha-D-glucosamine 1-phosphate <=> Diphosphate + UDP-N-acetyl-alpha-D-glucosamine (R00416, EC 2.7.7.23). Catalysed by bifunctional UDP-N-acetylglucosamine pyrophosphorylase / glucosamine-1-phosphate N-acetyltransferase: Desti_4533.
Step 5: UDP-N-acetyl-alpha-D-glucosamine <=> UDP-N-acetyl-3-(1-carboxyvinyl)-D-glucosamine. Phosphoenolpyruvate + UDP-N-acetyl-alpha-D-glucosamine <=> UDP-N-acetyl-3-(1-carboxyvinyl)-D-glucosamine + Orthophosphate (R00660, EC 2.5.1.7). Catalysed by UDP-N-acetylglucosamine 1-carboxyvinyltransferase: Desti_0385.
Step 6: UDP-N-acetyl-3-(1-carboxyvinyl)-D-glucosamine <=> UDP-N-acetylmuramate. UDP-N-acetylmuramate + NAD+ <=> UDP-N-acetyl-3-(1-carboxyvinyl)-D-glucosamine + NADH + H+ (R03191, EC 1.3.1.98). Catalysed by UDP-N-acetylmuramate dehydrogenase: Desti_4711. Alternatively: UDP-N-acetylmuramate + NADP+ <=> UDP-N-acetyl-3-(1-carboxyvinyl)-D-glucosamine + NADPH + H+ (R03192, EC 1.3.1.98). Catalysed by UDP-N-acetylmuramate dehydrogenase: Desti_4711.

[Reaction sequence 11]
Step 1: Chorismate <=> Anthranilate. Chorismate + Ammonia <=> Anthranilate + Pyruvate + H2O (R00985, EC 4.1.3.27). Catalysed by anthranilate synthase component I: Desti_4111; anthranilate synthase component II: Desti_4112. Alternatively: Chorismate + L-Glutamine <=> Anthranilate + Pyruvate + L-Glutamate (R00986, EC 4.1.3.27). Catalysed by anthranilate synthase component I: Desti_4111; anthranilate synthase component II: Desti_4112.
Step 2: Anthranilate <=> N-(5-Phospho-D-ribosyl)anthranilate. N-(5-Phospho-D-ribosyl)anthranilate + Diphosphate <=> Anthranilate + 5-Phospho-alpha-D-ribose 1-diphosphate (R01073, EC 2.4.2.18). Catalysed by anthranilate phosphoribosyltransferase: Desti_0988, Desti_4113.
Step 3: N-(5-Phospho-D-ribosyl)anthranilate <=> 1-(2-Carboxyphenylamino)-1-deoxy-D-ribulose 5-phosphate (R03509, EC 5.3.1.24). Catalysed by phosphoribosylanthranilate isomerase: Desti_3783, Desti_4115.
Step 4: 1-(2-Carboxyphenylamino)-1-deoxy-D-ribulose 5-phosphate <=> Indoleglycerol phosphate. 1-(2-Carboxyphenylamino)-1-deoxy-D-ribulose 5-phosphate <=> Indoleglycerol phosphate + CO2 + H2O (R03508, EC 4.1.1.48). Catalysed by indole-3-glycerol phosphate synthase: Desti_4114.
Step 5: Indoleglycerol phosphate <=> L-Tryptophan. L-Serine + Indoleglycerol phosphate <=> L-Tryptophan + D-Glyceraldehyde 3-phosphate + H2O (R02722, EC 4.2.1.20). Catalysed by tryptophan synthase alpha chain: Desti_4117; tryptophan synthase beta chain: Desti_4116; tryptophan synthase beta chain: Desti_1266.

[Reaction sequence 12]
Step 1: D-Glucose 1-phosphate <=> ADP-glucose. ATP + D-Glucose 1-phosphate <=> Diphosphate + ADP-glucose (R00948, EC 2.7.7.27). Catalysed by glucose-1-phosphate adenylyltransferase: Desti_1648.
Step 2: ADP-glucose <=> Amylose. ADP-glucose + Amylose <=> ADP + Amylose (R02421, EC 2.4.1.21). Catalysed by starch synthase: Desti_0523.
Step 3: Amylose <=> Starch (R02110, EC 2.4.1.18). Catalysed by 1,4-alpha-glucan branching enzyme: Desti_4599.
Step 4: Starch <=> Maltodextrin. Starch + n H2O <=> (n+1) Maltodextrin (R11261, EC 3.2.1.68). Catalysed by isoamylase: Desti_0535.
Step 5: Maltodextrin <=> 1-alpha-D-[(1->4)-alpha-D-Glucosyl](n-1)-alpha-D-glucopyranoside (R01824, EC 5.4.99.15). Catalysed by (1->4)-alpha-D-glucan 1-alpha-D-glucosylmutase: Desti_1350.
Step 6: 1-alpha-D-[(1->4)-alpha-D-Glucosyl](n-1)-alpha-D-glucopyranoside <=> alpha,alpha-Trehalose. 1-alpha-D-[(1->4)-alpha-D-Glucosyl](n-1)-alpha-D-glucopyranoside + H2O <=> alpha,alpha-Trehalose + Maltodextrin (R11256, EC 3.2.1.141). Catalysed by maltooligosyltrehalose trehalohydrolase: Desti_2462.

[Reaction sequence 13 (genes listed for only part of it)]
Step 1: AMP <=> IMP. Reaction R00181. No gene is listed for this step.
Step 2: IMP <=> Inosine. IMP + H2O <=> Inosine + Orthophosphate (R01126, EC 3.1.3.5). Catalysed by 5'/3'-nucleotidase: Desti_3627; 5'-nucleotidase / UDP-sugar diphosphatase: Desti_3770.
Step 3: From the substrate of step 1: AMP <=> Adenosine. AMP + H2O <=> Adenosine + Orthophosphate (R00183, EC 3.1.3.5). Catalysed by 5'/3'-nucleotidase: Desti_3627; 5'-nucleotidase / UDP-sugar diphosphatase: Desti_3770.
Step 4: Adenosine <=> Inosine. Adenosine + H2O <=> Inosine + Ammonia (R01560, EC 3.5.4.4). Catalysed by purine-nucleoside/S-methyl-5'-thioadenosine phosphorylase / adenosine deaminase: Desti_1289.
Step 5: Inosine <=> Hypoxanthine. Inosine + Orthophosphate <=> Hypoxanthine + alpha-D-Ribose 1-phosphate (R01863, EC 2.4.2.1). Catalysed by purine-nucleoside phosphorylase: Desti_3208; purine-nucleoside/S-methyl-5'-thioadenosine phosphorylase / adenosine deaminase: Desti_1289.
Step 6: Hypoxanthine <=> Xanthine. Hypoxanthine + NAD+ + H2O <=> Xanthine + NADH + H+ (R01768, EC 1.17.1.4). Catalysed by xanthine dehydrogenase molybdenum-binding subunit: Desti_2396; xanthine dehydrogenase YagR molybdenum-binding subunit: Desti_0645; xanthine dehydrogenase YagS FAD-binding subunit: Desti_0646, Desti_3923; xanthine dehydrogenase FAD-binding subunit: Desti_1814, Desti_2398, Desti_4816; xanthine dehydrogenase YagT iron-sulfur-binding subunit: Desti_0647, Desti_3921.
Step 7: Xanthine <=> Urate. Xanthine + NAD+ + H2O <=> Urate + NADH + H+ (R02103, EC 1.17.1.4). Catalysed by xanthine dehydrogenase molybdenum-binding subunit: Desti_2396; xanthine dehydrogenase YagR molybdenum-binding subunit: Desti_0645; xanthine dehydrogenase YagS FAD-binding subunit: Desti_0646, Desti_3923; xanthine dehydrogenase FAD-binding subunit: Desti_1814, Desti_2398, Desti_4816; xanthine dehydrogenase YagT iron-sulfur-binding subunit: Desti_0647, Desti_3921.

This pathway is Metabolic pathways - Desulfomonile tiedjei.
KEGG pathway dti01100
Class: Pathway map
